One subsystem of model_pulcherrima_curado_C4a_todas (saranicolesousa/S4WC), a genome-scale metabolic model of an organism or community that the file does not name: 5 reactions and 4 genes.
The model file names no subsystems; reactions are grouped by the subsystem or pathway that their identifiers have in BiGG, VMH, KEGG or MetaCyc, so a group may be only a fragment of its pathway.

- (S)-3-methyl-2-oxopentanoate + L-glutamate → 2-oxoglutarate + L-isoleucine zwitterion in the mitochondrion. L-Isoleucine:2-oxoglutarate aminotransferase (2.6.1.42), encoded by QBM86478.1.
- 4-methyl-2-oxopentanoate + L-glutamate ⇌ 2-oxoglutarate + L-leucine zwitterion in the mitochondrion. L-Leucine:2-oxoglutarate aminotransferase (2.6.1.6|2.6.1.42|2.6.1.67), encoded by QBM86478.1.
- 3-methyl-2-oxobutanoate + L-glutamate → 2-oxoglutarate + L-valine zwitterion in the mitochondrion. L-Valine:2-oxoglutarate aminotransferase (2.6.1.6|2.6.1.42), encoded by QBM86478.1.
- (S)-methylmalonate semialdehyde + H+ + NADH(2-) → (S)-3-hydroxyisobutyrate + NAD(1-) in the mitochondrion. 3-Hydroxy-2-methylpropanoate:NAD+ oxidoreductase (1.1.1.31|1.1.1.35), encoded by QBM89762.1 or QBM89899.1.
- coenzyme A(4-) + (S)-methylmalonate semialdehyde + NAD(1-) → CO2 + NADH(2-) + propionyl-CoA(4-) in the mitochondrion. (S)-Methylmalonate semialdehyde:NAD+ oxidoreductase (CoA-propanoylating) (1.2.1.27), encoded by QBM88860.1.

Genes: QBM86478.1, QBM89762.1, QBM89899.1, QBM88860.1

Subsystem: Valine, leucine and isoleucine degradation